One subsystem of AGORA2 Staphylococcus aureus subsp aureus 21266, a genome-scale metabolic model of Staphylococcus aureus subsp aureus 21266, version 2.01: 10 reactions and 10 genes.

1. glutamate-1-semialdehyde aminotransferase, EC 5.4.3.8
   L-Glutamate 1-semialdehyde <=> 5-Amino-4-oxopentanoate  (cytosol)
   Genes: SA21266_RS15735 or SA21266_RS08290

2. Porphobilinogen Synthase, EC 4.2.1.24
   2 5-Amino-4-oxopentanoate => 2 H2O + H+ + Porphobilinogen  (cytosol)
   Genes: SA21266_RS08295

3. Hydroxymethylbilane Synthase, EC 2.5.1.61, 4.3.1.8
   H2O + 4 Porphobilinogen => Hydroxymethylbilane + 4 Ammonium  (cytosol)
   Genes: SA21266_RS08305

4. Uroporphyrinogen-Iii Synthase, EC 4.2.1.75
   Hydroxymethylbilane => H2O + Uroporphyrinogen III  (cytosol)
   Genes: SA21266_RS08300

5. Uroporphyrinogen Decarboxylase (Uroporphyrinogen Iii), EC 4.1.1.37
   4 H+ + Uroporphyrinogen III => 4 CO2 + Coproporphyrinogen III  (cytosol)
   Genes: SA21266_RS04415

6. Coproporphyrinogen Oxidase (O2 Required), EC 1.3.3.3
   Coproporphyrinogen III + 2 H+ + O2 => 2 CO2 + 2 H2O + Protoporphyrinogen IX  (cytosol)
   Genes: SA21266_RS07910

7. protoporphyrin hydrolase, EC 1.3.3.4
   3 O2 + 2 Protoporphyrinogen IX => 6 H2O + 2 Protoporphyrin  (cytosol)
   Genes: SA21266_RS04405

8. Ferrochelatase, Cytosol
   Fe2+ + Protoporphyrin => 2 H+ + Protoheme  (cytosol)
   Genes: SA21266_RS04410

9. Heme O synthase, EC 2.5.1.-
   Farnesyl diphosphate + H2O + Protoheme => Heme O + Diphosphate  (cytosol)
   Genes: SA21266_RS11255

10. uroporphyrinogen decarboxylase (uroporphyrinogen I), EC 4.1.1.37
   UroporphyrinogenI + 4 H+ => 4 CO2 + Coproporphyrinogen I  (cytosol)
   Genes: SA21266_RS04415

Subsystem: Heme synthesis